ethylene biosynthesis II (microbes) in an organism or community that the file does not name
Subsystem of akk_GCF_018847155.1 (Zhangjyfree/fast-mic-manuscript), a genome-scale metabolic model of an organism or community that the file does not name. It holds 7 reactions and 1 gene.

- H2O + NAD + L-Glutamate5-semialdehyde → 2 H+ + NADH + L-Glutamate in the cytosol. L-Glutamate 5-semialdehyde:NAD+ oxidoreductase (EC 1.2.1.88), encoded by NZ_CP072024_1_2246. KEGG R00245; MetaNetX MNXR103352.
- L-Glutamate5-semialdehyde → H2O + H+ + 1-Pyrroline-5-carboxylate in the cytosol. L-glutamate 5-semialdehyde dehydratase (spontaneous), no gene assigned. KEGG R03314; MetaNetX MNXR99897.
- 2 H2O + NAD + 1-Pyrroline-5-carboxylate → H+ + NADH + L-Glutamate in the cytosol. (S)-1-pyrroline-5-carboxylate:NAD+ oxidoreductase (EC 1.2.1.88), encoded by NZ_CP072024_1_2246. KEGG R00707; MetaNetX MNXR102301.
- 2 H2O + NADP + 1-Pyrroline-5-carboxylate → H+ + NADPH + L-Glutamate in the cytosol. (S)-1-pyrroline-5-carboxylate:NADP+ oxidoreductase (EC 1.2.1.88), encoded by NZ_CP072024_1_2246. KEGG R00708; MetaNetX MNXR106651.
- 2 H2O + NAD + 3-Hydroxy-L-1-pyrroline-5-carboxylate ⇌ H+ + NADH + 4-Hydroxy-L-glutamate in the cytosol. L-1-Pyrroline-3-hydroxy-5-carboxylate:NAD+ oxidoreductase (EC 1.2.1.88), encoded by NZ_CP072024_1_2246.
- 2 H2O + NADP + 3-Hydroxy-L-1-pyrroline-5-carboxylate ⇌ H+ + NADPH + 4-Hydroxy-L-glutamate in the cytosol. L-1-Pyrroline-3-hydroxy-5-carboxylate:NADP+ oxidoreductase (EC 1.2.1.88), encoded by NZ_CP072024_1_2246.
- 2 H+ + NADH + 4-Hydroxy-L-glutamate ⇌ H2O + NAD + L-4-Hydroxyglutamatesemialdehyde in the cytosol. L-erythro-4-Hydroxyglutamate:NAD+ oxidoreductase (EC 1.2.1.88), encoded by NZ_CP072024_1_2246.